Results_151012_ethanol_0.25_iMM904_NADcorrected_1127_FTHFLm (tlawrence3/Tasmanian-Devil): Pyruvate metabolism
Organism: Saccharomyces cerevisiae S288C
13 reactions and 21 genes.
The model file names no subsystems; reactions are grouped by the subsystem or pathway that their identifiers have in BiGG, VMH, KEGG or MetaCyc, so a group may be only a fragment of its pathway.

- Acetate + ATP + Coenzyme_A => Acetyl_CoA + AMP + Diphosphate in the cytosol. Acetyl-CoA synthetase (EC 6.2.1.1), encoded by ACS2 [YLR153C].
- 2_Oxoglutarate + L_Alanine <=> L_Glutamate + Pyruvate in the mitochondrion. L alanine transaminase  mitochondrial (EC 2.6.1.2), encoded by ALT1 [YLR089C].
- Acetaldehyde + H + Nicotinamide adenine dinucleotide reduced => Ethanol + Nicotinamide adenine dinucleotide in the mitochondrion. Alcohol dehydrogenase  reverse rxn  acetaldehyde   ethanol   mitochondrial (EC 1.1.1.1, 1.1.1.71), encoded by ADH3 [YMR083W].
- Acetaldehyde + H2O + Nicotinamide adenine dinucleotide phosphate => Acetate + 2 H + Nicotinamide adenine dinucleotide phosphate reduced in the mitochondrion. Aldehyde dehydrogenase  acetylaldehyde  NADP   mitochondrial (EC 1.2.1.-, 1.2.1.4, 1.2.1.5), encoded by ALD5 [YER073W] or ALD4 [YOR374W].
- Acetate + ATP + Coenzyme_A => Acetyl_CoA + AMP + Diphosphate in the mitochondrion. Acetyl CoA synthetase (EC 6.2.1.1), encoded by ACS1 [YAL054C].
- Acetyl_CoA + H2O => Acetate + Coenzyme_A + H in the mitochondrion. Acetyl CoA hydrolase  mitochondrial  irreversible (EC 3.1.2.1), encoded by ACH1 [YBL015W].
- Acetyl_CoA + 2_Oxoglutarate + H2O => Coenzyme_A + H + 2 Hydroxybutane 1 2 4 tricarboxylate in the mitochondrion. Homocitrate synthase, no gene assigned.
- Dihydrolipoamide + Nicotinamide adenine dinucleotide <=> H + Lipoamide + Nicotinamide adenine dinucleotide reduced in the mitochondrion. Glycine cleavage complex  lipoamide   mitochondrial (EC 1.8.1, 1.8.1.4), encoded by GCV1 [YDR019C] and GCV2 [YMR189W] and GCV3 [YAL044C] and LPD1 [YFL018C].
- 2 Ferricytochrome_c [mitochondrion] + L_Lactate [cytosol] => 2 Ferrocytochrome_c [mitochondrion] + Pyruvate [cytosol]. L Lactate dehydrogenase  cytosolicmitochondrial, encoded by (CYB2 [YML054C] and CYC7 [YEL039C]) or (CYB2 [YML054C] and CYC1 [YJR048W]).
- H + Pyruvate => Acetaldehyde + CO2 in the cytosol. Pyruvate decarboxylase (EC 4.1.1.1), encoded by PDC6 [YGR087C] or PDC5 [YLR134W] or PDC1 [YLR044C].
- Acetaldehyde + H + Nicotinamide adenine dinucleotide reduced => Ethanol + Nicotinamide adenine dinucleotide in the cytosol. Alcohol dehydrogenase  reverse rxn  acetaldehyde   ethanol (EC 1.1.1.1, 1.1.1.71), encoded by ADH1 [YOL086C] or ADH4 [YGL256W] or ADH5 [YBR145W].
- Ethanol + Nicotinamide adenine dinucleotide <=> Acetaldehyde + H + Nicotinamide adenine dinucleotide reduced in the cytosol. Alcohol dehydrogenase (ethanol) (EC 1.1.1.1, 1.1.1.71), encoded by SFA1 [YDL168W].
- Acetaldehyde + H + Pyruvate => R Acetoin + CO2 in the cytosol. Pyruvate decarboxylase  acetoin forming, encoded by PDC1 [YLR044C] or PDC6 [YGR087C] or PDC5 [YLR134W].